One subsystem of SRR9222068.asm1 (Gibbons-Lab/2021_microbiome_course_data), a genome-scale metabolic model of an organism or community that the file does not name: 6 reactions and 3 genes.
The model file names no subsystems; reactions are grouped by the subsystem or pathway that their identifiers have in BiGG, VMH, KEGG or MetaCyc, so a group may be only a fragment of its pathway.

reaction | equation | compartment | EC | gene rule | PMID
Benzylsuccinate synthase | Fumarate + Toluene <=> Benzylsuccinate | cytosol | 4.1.99.11 | k79_102_36 | -
2-[hydroxy(phenyl)methyl]-succinyl-CoA dehydrogenase | (Hydroxymethylphenyl)succinyl-CoA + NAD+ <=> H+ + NADH + O-Succinylbenzoyl-CoA | cytosol | - | k79_192_55 and k79_66_26 | -
Benzoylsuccinyl-CoA thiolase | CoA + 4 H+ + O-Succinylbenzoyl-CoA <=> Benzoyl-CoA + Succinyl-CoA | cytosol | - | - | -
4-hydroxybenzaldehyde dehydrogenase | 4-Hydroxybenzaldehyde + H2O + NAD+ <=> 4-Hydroxybenzoate + 2 H+ + NADH | cytosol | 1.2.1.28, 1.2.1.64 | - | -
Benzaldehyde dehydrogenase | Benzaldehyde + H2O + NAD+ <=> Benzoate + 2 H+ + NADH | cytosol | 1.2.1.28, 1.2.1.29 | - | -
Benzoate CoA ligase | ATP + Benzoate + CoA + 4 H+ => AMP + Benzoyl-CoA + Diphosphate | cytosol | 6.2.1.25 | - | -

Subsystem: Aromatic Compound degradation